One subsystem of ec3HP (hongzhonglu/Unified_Yeast_GEMs_Database), a genome-scale metabolic model of Saccharomyces cerevisiae S288C: 459 reactions and 29 genes (part 5 of 5).
The model file names no subsystems; reactions are grouped by the subsystem or pathway that their identifiers have in BiGG, VMH, KEGG or MetaCyc, so a group may be only a fragment of its pathway.

- palmitoyl-CoA [lipid particle] + diglyceride (1-16:0, 2-18:1) [lipid particle] + 0.000301932 prot_Q08650 [cytoplasm] -> CoA [lipid particle] + triglyceride (1-16:0, 2-18:1, 3-16:0) [lipid particle]. diacylglycerol acyltransferase (1-16:0, 2-18:1, 3-16:0), lipid particle (No1), encoded by DGA1 [YOR245C].
- triglyceride (1-16:0, 2-18:1, 3-16:0) + H2O -> pmet_r_3280 in the lipid particle. TAG lipase (1-16:0, 2-18:1, 3-16:0), lipid particle (arm), encoded by LDH1 [YBR204C] or TGL4 [YKR089C] or TGL3 [YMR313C] or TGL5 [YOR081C].
- palmitoyl-CoA [lipid particle] + diglyceride (1-16:1, 2-16:1) [lipid particle] + 0.000301932 prot_Q08650 [cytoplasm] -> CoA [lipid particle] + triglyceride (1-16:1, 2-16:1, 3-16:0) [lipid particle]. diacylglycerol acyltransferase (1-16:1, 2-16:1, 3-16:0), lipid particle (No1), encoded by DGA1 [YOR245C].
- triglyceride (1-16:1, 2-16:1, 3-16:0) + H2O -> pmet_r_3268 in the lipid particle. TAG lipase (1-16:1, 2-16:1, 3-16:0), lipid particle (arm), encoded by LDH1 [YBR204C] or TGL4 [YKR089C] or TGL3 [YMR313C] or TGL5 [YOR081C].
- palmitoyl-CoA [lipid particle] + diglyceride (1-16:1, 2-18:1) [lipid particle] + 0.000301932 prot_Q08650 [cytoplasm] -> CoA [lipid particle] + triglyceride (1-16:1, 2-18:1, 3-16:0) [lipid particle]. diacylglycerol acyltransferase (1-16:1, 2-18:1, 3-16:0), lipid particle (No1), encoded by DGA1 [YOR245C].
- triglyceride (1-16:1, 2-18:1, 3-16:0) + H2O -> pmet_r_3284 in the lipid particle. TAG lipase (1-16:1, 2-18:1, 3-16:0), lipid particle (arm), encoded by LDH1 [YBR204C] or TGL4 [YKR089C] or TGL3 [YMR313C] or TGL5 [YOR081C].
- palmitoyl-CoA [lipid particle] + diglyceride (1-18:0, 2-16:1) [lipid particle] + 0.000301932 prot_Q08650 [cytoplasm] -> CoA [lipid particle] + triglyceride (1-18:0, 2-16:1, 3-16:0) [lipid particle]. diacylglycerol acyltransferase (1-18:0, 2-16:1, 3-16:0), lipid particle (No1), encoded by DGA1 [YOR245C].
- triglyceride (1-18:0, 2-16:1, 3-16:0) + H2O -> pmet_r_3272 in the lipid particle. TAG lipase (1-18:0, 2-16:1, 3-16:0), lipid particle (arm), encoded by LDH1 [YBR204C] or TGL4 [YKR089C] or TGL3 [YMR313C] or TGL5 [YOR081C].
- palmitoyl-CoA [lipid particle] + diglyceride (1-18:0, 2-18:1) [lipid particle] + 0.000301932 prot_Q08650 [cytoplasm] -> CoA [lipid particle] + triglyceride (1-18:0, 2-18:1, 3-16:0) [lipid particle]. diacylglycerol acyltransferase (1-18:0, 2-18:1, 3-16:0), lipid particle (No1), encoded by DGA1 [YOR245C].
- triglyceride (1-18:0, 2-18:1, 3-16:0) + H2O -> pmet_r_3288 in the lipid particle. TAG lipase (1-18:0, 2-18:1, 3-16:0), lipid particle (arm), encoded by LDH1 [YBR204C] or TGL4 [YKR089C] or TGL3 [YMR313C] or TGL5 [YOR081C].
- palmitoyl-CoA [lipid particle] + diglyceride (1-18:1, 2-16:1) [lipid particle] + 0.000301932 prot_Q08650 [cytoplasm] -> CoA [lipid particle] + triglyceride (1-18:1, 2-16:1, 3-16:0) [lipid particle]. diacylglycerol acyltransferase (1-18:1, 2-16:1, 3-16:0), lipid particle (No1), encoded by DGA1 [YOR245C].
- triglyceride (1-18:1, 2-16:1, 3-16:0) + H2O -> pmet_r_3276 in the lipid particle. TAG lipase (1-18:1, 2-16:1, 3-16:0), lipid particle (arm), encoded by LDH1 [YBR204C] or TGL4 [YKR089C] or TGL3 [YMR313C] or TGL5 [YOR081C].
- palmitoyl-CoA [lipid particle] + diglyceride (1-18:1, 2-18:1) [lipid particle] + 0.000301932 prot_Q08650 [cytoplasm] -> CoA [lipid particle] + triglyceride (1-18:1, 2-18:1, 3-16:0) [lipid particle]. diacylglycerol acyltransferase (1-18:1, 2-18:1, 3-16:0), lipid particle (No1), encoded by DGA1 [YOR245C].
- triglyceride (1-18:1, 2-18:1, 3-16:0) + H2O -> pmet_r_3292 in the lipid particle. TAG lipase (1-18:1, 2-18:1, 3-16:0), lipid particle (arm), encoded by LDH1 [YBR204C] or TGL4 [YKR089C] or TGL3 [YMR313C] or TGL5 [YOR081C].
- palmitoleoyl-CoA(4-) [lipid particle] + diglyceride (1-16:0, 2-16:1) [lipid particle] + 0.000301932 prot_Q08650 [cytoplasm] -> CoA [lipid particle] + triglyceride (1-16:0, 2-16:1, 3-16:1) [lipid particle]. diacylglycerol acyltransferase (1-16:0, 2-16:1, 3-16:1), lipid particle (No1), encoded by DGA1 [YOR245C].
- triglyceride (1-16:0, 2-16:1, 3-16:1) + H2O -> pmet_r_3265 in the lipid particle. TAG lipase (1-16:0, 2-16:1, 3-16:1), lipid particle (arm), encoded by LDH1 [YBR204C] or TGL4 [YKR089C] or TGL3 [YMR313C] or TGL5 [YOR081C].
- palmitoleoyl-CoA(4-) [lipid particle] + diglyceride (1-16:0, 2-18:1) [lipid particle] + 0.000301932 prot_Q08650 [cytoplasm] -> CoA [lipid particle] + triglyceride (1-16:0, 2-18:1, 3-16:1) [lipid particle]. diacylglycerol acyltransferase (1-16:0, 2-18:1, 3-16:1), lipid particle (No1), encoded by DGA1 [YOR245C].
- triglyceride (1-16:0, 2-18:1, 3-16:1) + H2O -> pmet_r_3281 in the lipid particle. TAG lipase (1-16:0, 2-18:1, 3-16:1), lipid particle (arm), encoded by LDH1 [YBR204C] or TGL4 [YKR089C] or TGL3 [YMR313C] or TGL5 [YOR081C].
- palmitoleoyl-CoA(4-) [lipid particle] + diglyceride (1-16:1, 2-16:1) [lipid particle] + 0.000301932 prot_Q08650 [cytoplasm] -> CoA [lipid particle] + triglyceride (1-16:1, 2-16:1, 3-16:1) [lipid particle]. diacylglycerol acyltransferase (1-16:1, 2-16:1, 3-16:1), lipid particle (No1), encoded by DGA1 [YOR245C].
- triglyceride (1-16:1, 2-16:1, 3-16:1) + H2O -> pmet_r_3269 in the lipid particle. TAG lipase (1-16:1, 2-16:1, 3-16:1), lipid particle (arm), encoded by LDH1 [YBR204C] or TGL4 [YKR089C] or TGL3 [YMR313C] or TGL5 [YOR081C].
- palmitoleoyl-CoA(4-) [lipid particle] + diglyceride (1-16:1, 2-18:1) [lipid particle] + 0.000301932 prot_Q08650 [cytoplasm] -> CoA [lipid particle] + triglyceride (1-16:1, 2-18:1, 3-16:1) [lipid particle]. diacylglycerol acyltransferase (1-16:1, 2-18:1, 3-16:1), lipid particle (No1), encoded by DGA1 [YOR245C].
- triglyceride (1-16:1, 2-18:1, 3-16:1) + H2O -> pmet_r_3285 in the lipid particle. TAG lipase (1-16:1, 2-18:1, 3-16:1), lipid particle (arm), encoded by LDH1 [YBR204C] or TGL4 [YKR089C] or TGL3 [YMR313C] or TGL5 [YOR081C].
- palmitoleoyl-CoA(4-) [lipid particle] + diglyceride (1-18:0, 2-16:1) [lipid particle] + 0.000301932 prot_Q08650 [cytoplasm] -> CoA [lipid particle] + triglyceride (1-18:0, 2-16:1, 3-16:1) [lipid particle]. diacylglycerol acyltransferase (1-18:0, 2-16:1, 3-16:1), lipid particle (No1), encoded by DGA1 [YOR245C].
- triglyceride (1-18:0, 2-16:1, 3-16:1) + H2O -> pmet_r_3273 in the lipid particle. TAG lipase (1-18:0, 2-16:1, 3-16:1), lipid particle (arm), encoded by LDH1 [YBR204C] or TGL4 [YKR089C] or TGL3 [YMR313C] or TGL5 [YOR081C].
- palmitoleoyl-CoA(4-) [lipid particle] + diglyceride (1-18:0, 2-18:1) [lipid particle] + 0.000301932 prot_Q08650 [cytoplasm] -> CoA [lipid particle] + triglyceride (1-18:0, 2-18:1, 3-16:1) [lipid particle]. diacylglycerol acyltransferase (1-18:0, 2-18:1, 3-16:1), lipid particle (No1), encoded by DGA1 [YOR245C].
- triglyceride (1-18:0, 2-18:1, 3-16:1) + H2O -> pmet_r_3289 in the lipid particle. TAG lipase (1-18:0, 2-18:1, 3-16:1), lipid particle (arm), encoded by LDH1 [YBR204C] or TGL4 [YKR089C] or TGL3 [YMR313C] or TGL5 [YOR081C].
- palmitoleoyl-CoA(4-) [lipid particle] + diglyceride (1-18:1, 2-16:1) [lipid particle] + 0.000301932 prot_Q08650 [cytoplasm] -> CoA [lipid particle] + triglyceride (1-18:1, 2-16:1, 3-16:1) [lipid particle]. diacylglycerol acyltransferase (1-18:1, 2-16:1, 3-16:1), lipid particle (No1), encoded by DGA1 [YOR245C].
- triglyceride (1-18:1, 2-16:1, 3-16:1) + H2O -> pmet_r_3277 in the lipid particle. TAG lipase (1-18:1, 2-16:1, 3-16:1), lipid particle (arm), encoded by LDH1 [YBR204C] or TGL4 [YKR089C] or TGL3 [YMR313C] or TGL5 [YOR081C].
- palmitoleoyl-CoA(4-) [lipid particle] + diglyceride (1-18:1, 2-18:1) [lipid particle] + 0.000301932 prot_Q08650 [cytoplasm] -> CoA [lipid particle] + triglyceride (1-18:1, 2-18:1, 3-16:1) [lipid particle]. diacylglycerol acyltransferase (1-18:1, 2-18:1, 3-16:1), lipid particle (No1), encoded by DGA1 [YOR245C].
- triglyceride (1-18:1, 2-18:1, 3-16:1) + H2O -> pmet_r_3293 in the lipid particle. TAG lipase (1-18:1, 2-18:1, 3-16:1), lipid particle (arm), encoded by LDH1 [YBR204C] or TGL4 [YKR089C] or TGL3 [YMR313C] or TGL5 [YOR081C].
- stearoyl-CoA [lipid particle] + diglyceride (1-16:0, 2-16:1) [lipid particle] + 0.000301932 prot_Q08650 [cytoplasm] -> CoA [lipid particle] + triglyceride (1-16:0, 2-16:1, 3-18:0) [lipid particle]. diacylglycerol acyltransferase (1-16:0, 2-16:1, 3-18:0), lipid particle (No1), encoded by DGA1 [YOR245C].
- triglyceride (1-16:0, 2-16:1, 3-18:0) + H2O -> pmet_r_3266 in the lipid particle. TAG lipase (1-16:0, 2-16:1, 3-18:0), lipid particle (arm), encoded by LDH1 [YBR204C] or TGL4 [YKR089C] or TGL3 [YMR313C] or TGL5 [YOR081C].
- stearoyl-CoA [lipid particle] + diglyceride (1-16:0, 2-18:1) [lipid particle] + 0.000301932 prot_Q08650 [cytoplasm] -> CoA [lipid particle] + triglyceride (1-16:0, 2-18:1, 3-18:0) [lipid particle]. diacylglycerol acyltransferase (1-16:0, 2-18:1, 3-18:0), lipid particle (No1), encoded by DGA1 [YOR245C].
- triglyceride (1-16:0, 2-18:1, 3-18:0) + H2O -> pmet_r_3282 in the lipid particle. TAG lipase (1-16:0, 2-18:1, 3-18:0), lipid particle (arm), encoded by LDH1 [YBR204C] or TGL4 [YKR089C] or TGL3 [YMR313C] or TGL5 [YOR081C].
- stearoyl-CoA [lipid particle] + diglyceride (1-16:1, 2-16:1) [lipid particle] + 0.000301932 prot_Q08650 [cytoplasm] -> CoA [lipid particle] + triglyceride (1-16:1, 2-16:1, 3-18:0) [lipid particle]. diacylglycerol acyltransferase (1-16:1, 2-16:1, 3-18:0), lipid particle (No1), encoded by DGA1 [YOR245C].
- triglyceride (1-16:1, 2-16:1, 3-18:0) + H2O -> pmet_r_3270 in the lipid particle. TAG lipase (1-16:1, 2-16:1, 3-18:0), lipid particle (arm), encoded by LDH1 [YBR204C] or TGL4 [YKR089C] or TGL3 [YMR313C] or TGL5 [YOR081C].
- stearoyl-CoA [lipid particle] + diglyceride (1-16:1, 2-18:1) [lipid particle] + 0.000301932 prot_Q08650 [cytoplasm] -> CoA [lipid particle] + triglyceride (1-16:1, 2-18:1, 3-18:0) [lipid particle]. diacylglycerol acyltransferase (1-16:1, 2-18:1, 3-18:0), lipid particle (No1), encoded by DGA1 [YOR245C].
- triglyceride (1-16:1, 2-18:1, 3-18:0) + H2O -> pmet_r_3286 in the lipid particle. TAG lipase (1-16:1, 2-18:1, 3-18:0), lipid particle (arm), encoded by LDH1 [YBR204C] or TGL4 [YKR089C] or TGL3 [YMR313C] or TGL5 [YOR081C].
- stearoyl-CoA [lipid particle] + diglyceride (1-18:0, 2-16:1) [lipid particle] + 0.000301932 prot_Q08650 [cytoplasm] -> CoA [lipid particle] + triglyceride (1-18:0, 2-16:1, 3-18:0) [lipid particle]. diacylglycerol acyltransferase (1-18:0, 2-16:1, 3-18:0), lipid particle (No1), encoded by DGA1 [YOR245C].
- triglyceride (1-18:0, 2-16:1, 3-18:0) + H2O -> pmet_r_3274 in the lipid particle. TAG lipase (1-18:0, 2-16:1, 3-18:0), lipid particle (arm), encoded by LDH1 [YBR204C] or TGL4 [YKR089C] or TGL3 [YMR313C] or TGL5 [YOR081C].
- stearoyl-CoA [lipid particle] + diglyceride (1-18:0, 2-18:1) [lipid particle] + 0.000301932 prot_Q08650 [cytoplasm] -> CoA [lipid particle] + triglyceride (1-18:0, 2-18:1, 3-18:0) [lipid particle]. diacylglycerol acyltransferase (1-18:0, 2-18:1, 3-18:0), lipid particle (No1), encoded by DGA1 [YOR245C].
- triglyceride (1-18:0, 2-18:1, 3-18:0) + H2O -> pmet_r_3290 in the lipid particle. TAG lipase (1-18:0, 2-18:1, 3-18:0), lipid particle (arm), encoded by LDH1 [YBR204C] or TGL4 [YKR089C] or TGL3 [YMR313C] or TGL5 [YOR081C].
- stearoyl-CoA [lipid particle] + diglyceride (1-18:1, 2-16:1) [lipid particle] + 0.000301932 prot_Q08650 [cytoplasm] -> CoA [lipid particle] + triglyceride (1-18:1, 2-16:1, 3-18:0) [lipid particle]. diacylglycerol acyltransferase (1-18:1, 2-16:1, 3-18:0), lipid particle (No1), encoded by DGA1 [YOR245C].
- triglyceride (1-18:1, 2-16:1, 3-18:0) + H2O -> pmet_r_3278 in the lipid particle. TAG lipase (1-18:1, 2-16:1, 3-18:0), lipid particle (arm), encoded by LDH1 [YBR204C] or TGL4 [YKR089C] or TGL3 [YMR313C] or TGL5 [YOR081C].
- stearoyl-CoA [lipid particle] + diglyceride (1-18:1, 2-18:1) [lipid particle] + 0.000301932 prot_Q08650 [cytoplasm] -> CoA [lipid particle] + triglyceride (1-18:1, 2-18:1, 3-18:0) [lipid particle]. diacylglycerol acyltransferase (1-18:1, 2-18:1, 3-18:0), lipid particle (No1), encoded by DGA1 [YOR245C].
- triglyceride (1-18:1, 2-18:1, 3-18:0) + H2O -> pmet_r_3294 in the lipid particle. TAG lipase (1-18:1, 2-18:1, 3-18:0), lipid particle (arm), encoded by LDH1 [YBR204C] or TGL4 [YKR089C] or TGL3 [YMR313C] or TGL5 [YOR081C].
- oleoyl-CoA [lipid particle] + diglyceride (1-16:0, 2-16:1) [lipid particle] + 0.000301932 prot_Q08650 [cytoplasm] -> CoA [lipid particle] + triglyceride (1-16:0, 2-16:1, 3-18:1) [lipid particle]. diacylglycerol acyltransferase (1-16:0, 2-16:1, 3-18:1), lipid particle (No1), encoded by DGA1 [YOR245C].
- triglyceride (1-16:0, 2-16:1, 3-18:1) + H2O -> pmet_r_3267 in the lipid particle. TAG lipase (1-16:0, 2-16:1, 3-18:1), lipid particle (arm), encoded by LDH1 [YBR204C] or TGL4 [YKR089C] or TGL3 [YMR313C] or TGL5 [YOR081C].
- oleoyl-CoA [lipid particle] + diglyceride (1-16:0, 2-18:1) [lipid particle] + 0.000301932 prot_Q08650 [cytoplasm] -> CoA [lipid particle] + triglyceride (1-16:0, 2-18:1, 3-18:1) [lipid particle]. diacylglycerol acyltransferase (1-16:0, 2-18:1, 3-18:1), lipid particle (No1), encoded by DGA1 [YOR245C].
- triglyceride (1-16:0, 2-18:1, 3-18:1) + H2O -> pmet_r_3283 in the lipid particle. TAG lipase (1-16:0, 2-18:1, 3-18:1), lipid particle (arm), encoded by LDH1 [YBR204C] or TGL4 [YKR089C] or TGL3 [YMR313C] or TGL5 [YOR081C].
- oleoyl-CoA [lipid particle] + diglyceride (1-16:1, 2-16:1) [lipid particle] + 0.000301932 prot_Q08650 [cytoplasm] -> CoA [lipid particle] + triglyceride (1-16:1, 2-16:1, 3-18:1) [lipid particle]. diacylglycerol acyltransferase (1-16:1, 2-16:1, 3-18:1), lipid particle (No1), encoded by DGA1 [YOR245C].
- triglyceride (1-16:1, 2-16:1, 3-18:1) + H2O -> pmet_r_3271 in the lipid particle. TAG lipase (1-16:1, 2-16:1, 3-18:1), lipid particle (arm), encoded by LDH1 [YBR204C] or TGL4 [YKR089C] or TGL3 [YMR313C] or TGL5 [YOR081C].
- oleoyl-CoA [lipid particle] + diglyceride (1-16:1, 2-18:1) [lipid particle] + 0.000301932 prot_Q08650 [cytoplasm] -> CoA [lipid particle] + triglyceride (1-16:1, 2-18:1, 3-18:1) [lipid particle]. diacylglycerol acyltransferase (1-16:1, 2-18:1, 3-18:1), lipid particle (No1), encoded by DGA1 [YOR245C].
- triglyceride (1-16:1, 2-18:1, 3-18:1) + H2O -> pmet_r_3287 in the lipid particle. TAG lipase (1-16:1, 2-18:1, 3-18:1), lipid particle (arm), encoded by LDH1 [YBR204C] or TGL4 [YKR089C] or TGL3 [YMR313C] or TGL5 [YOR081C].
- oleoyl-CoA [lipid particle] + diglyceride (1-18:0, 2-16:1) [lipid particle] + 0.000301932 prot_Q08650 [cytoplasm] -> CoA [lipid particle] + triglyceride (1-18:0, 2-16:1, 3-18:1) [lipid particle]. diacylglycerol acyltransferase (1-18:0, 2-16:1, 3-18:1), lipid particle (No1), encoded by DGA1 [YOR245C].
- triglyceride (1-18:0, 2-16:1, 3-18:1) + H2O -> pmet_r_3275 in the lipid particle. TAG lipase (1-18:0, 2-16:1, 3-18:1), lipid particle (arm), encoded by LDH1 [YBR204C] or TGL4 [YKR089C] or TGL3 [YMR313C] or TGL5 [YOR081C].
- oleoyl-CoA [lipid particle] + diglyceride (1-18:0, 2-18:1) [lipid particle] + 0.000301932 prot_Q08650 [cytoplasm] -> CoA [lipid particle] + triglyceride (1-18:0, 2-18:1, 3-18:1) [lipid particle]. diacylglycerol acyltransferase (1-18:0, 2-18:1, 3-18:1), lipid particle (No1), encoded by DGA1 [YOR245C].
- triglyceride (1-18:0, 2-18:1, 3-18:1) + H2O -> pmet_r_3291 in the lipid particle. TAG lipase (1-18:0, 2-18:1, 3-18:1), lipid particle (arm), encoded by LDH1 [YBR204C] or TGL4 [YKR089C] or TGL3 [YMR313C] or TGL5 [YOR081C].
- oleoyl-CoA [lipid particle] + diglyceride (1-18:1, 2-16:1) [lipid particle] + 0.000301932 prot_Q08650 [cytoplasm] -> CoA [lipid particle] + triglyceride (1-18:1, 2-16:1, 3-18:1) [lipid particle]. diacylglycerol acyltransferase (1-18:1, 2-16:1, 3-18:1), lipid particle (No1), encoded by DGA1 [YOR245C].
- triglyceride (1-18:1, 2-16:1, 3-18:1) + H2O -> pmet_r_3279 in the lipid particle. TAG lipase (1-18:1, 2-16:1, 3-18:1), lipid particle (arm), encoded by LDH1 [YBR204C] or TGL4 [YKR089C] or TGL3 [YMR313C] or TGL5 [YOR081C].
- oleoyl-CoA [lipid particle] + diglyceride (1-18:1, 2-18:1) [lipid particle] + 0.000301932 prot_Q08650 [cytoplasm] -> CoA [lipid particle] + triglyceride (1-18:1, 2-18:1, 3-18:1) [lipid particle]. diacylglycerol acyltransferase (1-18:1, 2-18:1, 3-18:1), lipid particle (No1), encoded by DGA1 [YOR245C].
- triglyceride (1-18:1, 2-18:1, 3-18:1) + H2O -> pmet_r_3295 in the lipid particle. TAG lipase (1-18:1, 2-18:1, 3-18:1), lipid particle (arm), encoded by LDH1 [YBR204C] or TGL4 [YKR089C] or TGL3 [YMR313C] or TGL5 [YOR081C].
- H2O [vacuolar membrane] + 1,2-diacylglycerol 3-diphosphate (1-16:0, 2-16:1) [vacuolar membrane] + 2.87346e-06 prot_Q05521 [cytoplasm] -> phosphatidate (1-16:0, 2-16:1) [vacuolar membrane] + phosphate [vacuolar membrane] + H+ [vacuolar membrane]. DGPP phosphatase (1-16:0, 2-16:1), vacuolar membrane (No1), encoded by DPP1 [YDR284C].
- phosphatidate (1-16:0, 2-16:1) [vacuolar membrane] + H2O [vacuolar membrane] + 2.87346e-06 prot_Q05521 [cytoplasm] -> phosphate [vacuolar membrane] + diglyceride (1-16:0, 2-16:1) [vacuolar membrane]. PA phosphatase (1-16:0, 2-16:1), vacuolar membrane (No1), encoded by DPP1 [YDR284C].
- H2O [vacuolar membrane] + 1,2-diacylglycerol 3-diphosphate (1-16:1, 2-16:1) [vacuolar membrane] + 2.87346e-06 prot_Q05521 [cytoplasm] -> phosphate [vacuolar membrane] + phosphatidate (1-16:1, 2-16:1) [vacuolar membrane] + H+ [vacuolar membrane]. DGPP phosphatase (1-16:1, 2-16:1), vacuolar membrane (No1), encoded by DPP1 [YDR284C].
- H2O [vacuolar membrane] + phosphatidate (1-16:1, 2-16:1) [vacuolar membrane] + 2.87346e-06 prot_Q05521 [cytoplasm] -> phosphate [vacuolar membrane] + diglyceride (1-16:1, 2-16:1) [vacuolar membrane]. PA phosphatase (1-16:1, 2-16:1), vacuolar membrane (No1), encoded by DPP1 [YDR284C].
- H2O [vacuolar membrane] + 1,2-diacylglycerol 3-diphosphate (1-18:0, 2-16:1) [vacuolar membrane] + 2.87346e-06 prot_Q05521 [cytoplasm] -> phosphate [vacuolar membrane] + phosphatidate (1-18:0, 2-16:1) [vacuolar membrane] + H+ [vacuolar membrane]. DGPP phosphatase (1-18:0, 2-16:1), vacuolar membrane (No1), encoded by DPP1 [YDR284C].
- H2O [vacuolar membrane] + phosphatidate (1-18:0, 2-16:1) [vacuolar membrane] + 2.87346e-06 prot_Q05521 [cytoplasm] -> phosphate [vacuolar membrane] + diglyceride (1-18:0, 2-16:1) [vacuolar membrane]. PA phosphatase (1-18:0, 2-16:1), vacuolar membrane (No1), encoded by DPP1 [YDR284C].
- H2O [vacuolar membrane] + 1,2-diacylglycerol 3-diphosphate (1-18:1, 2-16:1) [vacuolar membrane] + 2.87346e-06 prot_Q05521 [cytoplasm] -> phosphate [vacuolar membrane] + phosphatidate (1-18:1, 2-16:1) [vacuolar membrane] + H+ [vacuolar membrane]. DGPP phosphatase (1-18:1, 2-16:1), vacuolar membrane (No1), encoded by DPP1 [YDR284C].
- H2O [vacuolar membrane] + phosphatidate (1-18:1, 2-16:1) [vacuolar membrane] + 2.87346e-06 prot_Q05521 [cytoplasm] -> phosphate [vacuolar membrane] + diglyceride (1-18:1, 2-16:1) [vacuolar membrane]. PA phosphatase (1-18:1, 2-16:1), vacuolar membrane (No1), encoded by DPP1 [YDR284C].
- H2O [vacuolar membrane] + 1,2-diacylglycerol 3-diphosphate (1-16:0, 2-18:1) [vacuolar membrane] + 2.87346e-06 prot_Q05521 [cytoplasm] -> phosphate [vacuolar membrane] + phosphatidate (1-16:0, 2-18:1) [vacuolar membrane] + H+ [vacuolar membrane]. DGPP phosphatase (1-16:0, 2-18:1), vacuolar membrane (No1), encoded by DPP1 [YDR284C].
- H2O [vacuolar membrane] + phosphatidate (1-16:0, 2-18:1) [vacuolar membrane] + 2.87346e-06 prot_Q05521 [cytoplasm] -> phosphate [vacuolar membrane] + diglyceride (1-16:0, 2-18:1) [vacuolar membrane]. PA phosphatase (1-16:0, 2-18:1), vacuolar membrane (No1), encoded by DPP1 [YDR284C].
- H2O [vacuolar membrane] + 1,2-diacylglycerol 3-diphosphate (1-16:1, 2-18:1) [vacuolar membrane] + 2.87346e-06 prot_Q05521 [cytoplasm] -> phosphate [vacuolar membrane] + phosphatidate (1-16:1, 2-18:1) [vacuolar membrane] + H+ [vacuolar membrane]. DGPP phosphatase (1-16:1, 2-18:1), vacuolar membrane (No1), encoded by DPP1 [YDR284C].
- H2O [vacuolar membrane] + phosphatidate (1-16:1, 2-18:1) [vacuolar membrane] + 2.87346e-06 prot_Q05521 [cytoplasm] -> phosphate [vacuolar membrane] + diglyceride (1-16:1, 2-18:1) [vacuolar membrane]. PA phosphatase (1-16:1, 2-18:1), vacuolar membrane (No1), encoded by DPP1 [YDR284C].
- H2O [vacuolar membrane] + 1,2-diacylglycerol 3-diphosphate (1-18:0, 2-18:1) [vacuolar membrane] + 2.87346e-06 prot_Q05521 [cytoplasm] -> phosphate [vacuolar membrane] + phosphatidate (1-18:0, 2-18:1) [vacuolar membrane] + H+ [vacuolar membrane]. DGPP phosphatase (1-18:0, 2-18:1), vacuolar membrane (No1), encoded by DPP1 [YDR284C].
- H2O [vacuolar membrane] + phosphatidate (1-18:0, 2-18:1) [vacuolar membrane] + 2.87346e-06 prot_Q05521 [cytoplasm] -> phosphate [vacuolar membrane] + diglyceride (1-18:0, 2-18:1) [vacuolar membrane]. PA phosphatase (1-18:0, 2-18:1), vacuolar membrane (No1), encoded by DPP1 [YDR284C].
- H2O [vacuolar membrane] + 1,2-diacylglycerol 3-diphosphate (1-18:1, 2-18:1) [vacuolar membrane] + 2.87346e-06 prot_Q05521 [cytoplasm] -> phosphate [vacuolar membrane] + phosphatidate (1-18:1, 2-18:1) [vacuolar membrane] + H+ [vacuolar membrane]. DGPP phosphatase (1-18:1, 2-18:1), vacuolar membrane (No1), encoded by DPP1 [YDR284C].
- H2O [vacuolar membrane] + phosphatidate (1-18:1, 2-18:1) [vacuolar membrane] + 2.87346e-06 prot_Q05521 [cytoplasm] -> phosphate [vacuolar membrane] + diglyceride (1-18:1, 2-18:1) [vacuolar membrane]. PA phosphatase (1-18:1, 2-18:1), vacuolar membrane (No1), encoded by DPP1 [YDR284C].
- H2O [vacuolar membrane] + 1-acyl-sn-glycerol 3-phosphate (16:0) [vacuolar membrane] + 2.87346e-06 prot_Q05521 [cytoplasm] -> phosphate [vacuolar membrane] + 1-monoglyceride (16:0) [vacuolar membrane]. lysoPA phosphatase (16:0), vacuolar membrane (No1), encoded by DPP1 [YDR284C].
- H2O [vacuolar membrane] + 1-acyl-sn-glycerol 3-phosphate (16:1) [vacuolar membrane] + 2.87346e-06 prot_Q05521 [cytoplasm] -> phosphate [vacuolar membrane] + 1-monoglyceride (16:1) [vacuolar membrane]. lysoPA phosphatase (16:1), vacuolar membrane (No1), encoded by DPP1 [YDR284C].
- H2O [vacuolar membrane] + 1-acyl-sn-glycerol 3-phosphate (18:0) [vacuolar membrane] + 2.87346e-06 prot_Q05521 [cytoplasm] -> phosphate [vacuolar membrane] + 1-monoglyceride (18:0) [vacuolar membrane]. lysoPA phosphatase (18:0), vacuolar membrane (No1), encoded by DPP1 [YDR284C].
- H2O [vacuolar membrane] + 1-acyl-sn-glycerol 3-phosphate (18:1) [vacuolar membrane] + 2.87346e-06 prot_Q05521 [cytoplasm] -> phosphate [vacuolar membrane] + 1-monoglyceride (18:1) [vacuolar membrane]. lysoPA phosphatase (18:1), vacuolar membrane (No1), encoded by DPP1 [YDR284C].
- diglyceride (1-16:0, 2-16:1) [lipid particle] + H2O [lipid particle] + 2.25836e-05 prot_P40308 [cytoplasm] -> H+ [lipid particle] + palmitoleate [lipid particle] + 1-monoglyceride (16:0) [lipid particle]. DAG lipase (1-16:0, 2-16:1), lipid particle (No1), encoded by TGL3 [YMR313C].
- H2O [lipid particle] + 1-monoglyceride (16:0) [lipid particle] + 0.000245821 prot_P28321 [cytoplasm] -> H+ [lipid particle] + palmitate [lipid particle] + glycerol [lipid particle]. MAG lipase (1-16:0), lipid particle (No1), encoded by YJU3 [YKL094W].
- diglyceride (1-16:1, 2-16:1) + H2O -> pmet_r_3297 in the lipid particle. DAG lipase (1-16:1, 2-16:1), lipid particle (arm), encoded by ATG15 [YCR068W] or TGL3 [YMR313C].
- diglyceride (1-18:0, 2-16:1) [lipid particle] + H2O [lipid particle] + 2.25836e-05 prot_P40308 [cytoplasm] -> H+ [lipid particle] + palmitoleate [lipid particle] + 1-monoglyceride (18:0) [lipid particle]. DAG lipase (1-18:0, 2-16:1), lipid particle (No1), encoded by TGL3 [YMR313C].
- H2O [lipid particle] + 1-monoglyceride (18:0) [lipid particle] + 0.000245821 prot_P28321 [cytoplasm] -> H+ [lipid particle] + stearate [lipid particle] + glycerol [lipid particle]. MAG lipase (1-18:0), lipid particle (No1), encoded by YJU3 [YKL094W].
- diglyceride (1-18:1, 2-16:1) [lipid particle] + H2O [lipid particle] + 2.25836e-05 prot_P40308 [cytoplasm] -> H+ [lipid particle] + palmitoleate [lipid particle] + 1-monoglyceride (18:1) [lipid particle]. DAG lipase (1-18:1, 2-16:1), lipid particle (No1), encoded by TGL3 [YMR313C].
- H2O [lipid particle] + 1-monoglyceride (18:1) [lipid particle] + 0.000245821 prot_P28321 [cytoplasm] -> H+ [lipid particle] + oleate [lipid particle] + glycerol [lipid particle]. MAG lipase (1-18:1), lipid particle (No1), encoded by YJU3 [YKL094W].
- diglyceride (1-16:0, 2-18:1) [lipid particle] + H2O [lipid particle] + 2.25836e-05 prot_P40308 [cytoplasm] -> H+ [lipid particle] + oleate [lipid particle] + 1-monoglyceride (16:0) [lipid particle]. DAG lipase (1-16:0, 2-18:1), lipid particle (No1), encoded by TGL3 [YMR313C].
- diglyceride (1-16:1, 2-18:1) [lipid particle] + H2O [lipid particle] + 2.25836e-05 prot_P40308 [cytoplasm] -> H+ [lipid particle] + oleate [lipid particle] + 1-monoglyceride (16:1) [lipid particle]. DAG lipase (1-16:1, 2-18:1), lipid particle (No1), encoded by TGL3 [YMR313C].
- H2O [lipid particle] + 1-monoglyceride (16:1) [lipid particle] + 0.000245821 prot_P28321 [cytoplasm] -> H+ [lipid particle] + palmitoleate [lipid particle] + glycerol [lipid particle]. MAG lipase (1-16:1), lipid particle (No1), encoded by YJU3 [YKL094W].
- diglyceride (1-18:0, 2-18:1) [lipid particle] + H2O [lipid particle] + 2.25836e-05 prot_P40308 [cytoplasm] -> H+ [lipid particle] + oleate [lipid particle] + 1-monoglyceride (18:0) [lipid particle]. DAG lipase (1-18:0, 2-18:1), lipid particle (No1), encoded by TGL3 [YMR313C].
- diglyceride (1-18:1, 2-18:1) [lipid particle] + H2O [lipid particle] + 2.25836e-05 prot_P40308 [cytoplasm] -> H+ [lipid particle] + oleate [lipid particle] + 1-monoglyceride (18:1) [lipid particle]. DAG lipase (1-18:1, 2-18:1), lipid particle (No1), encoded by TGL3 [YMR313C].
- H2O [mitochondrion] + diglyceride (1-16:0, 2-18:1) [mitochondrion] + 2.25836e-05 prot_P54857 [cytoplasm] -> H+ [mitochondrion] + 1-monoglyceride (16:0) [mitochondrion] + oleate [mitochondrion]. DAG lipase (1-16:0, 2-18:1), mitochondrion (No1), encoded by TGL2 [YDR058C].
- H2O [mitochondrion] + diglyceride (1-16:1, 2-18:1) [mitochondrion] + 2.25836e-05 prot_P54857 [cytoplasm] -> H+ [mitochondrion] + oleate [mitochondrion] + 1-monoglyceride (16:1) [mitochondrion]. DAG lipase (1-16:1, 2-18:1), mitochondrion (No1), encoded by TGL2 [YDR058C].
- H2O [mitochondrion] + diglyceride (1-18:0, 2-18:1) [mitochondrion] + 2.25836e-05 prot_P54857 [cytoplasm] -> H+ [mitochondrion] + oleate [mitochondrion] + 1-monoglyceride (18:0) [mitochondrion]. DAG lipase (1-18:0, 2-18:1), mitochondrion (No1), encoded by TGL2 [YDR058C].
- H2O [mitochondrion] + diglyceride (1-18:1, 2-18:1) [mitochondrion] + 2.25836e-05 prot_P54857 [cytoplasm] -> H+ [mitochondrion] + oleate [mitochondrion] + 1-monoglyceride (18:1) [mitochondrion]. DAG lipase (1-18:1, 2-18:1), mitochondrion (No1), encoded by TGL2 [YDR058C].
- H2O [lipid particle] + phosphatidylcholine (1-16:0, 2-16:1) [lipid particle] + 2.25836e-05 prot_P36165 [cytoplasm] -> H+ [lipid particle] + palmitoleate [lipid particle] + 1-acylglycerophosphocholine (16:0) [lipid particle]. PC phospholipase A2 (1-16:0, 2-16:1), lipid particle (No1), encoded by TGL4 [YKR089C].
- H2O [lipid particle] + phosphatidylcholine (1-16:1, 2-16:1) [lipid particle] + 2.25836e-05 prot_P36165 [cytoplasm] -> H+ [lipid particle] + palmitoleate [lipid particle] + 1-acylglycerophosphocholine (16:1) [lipid particle]. PC phospholipase A2 (1-16:1, 2-16:1), lipid particle (No1), encoded by TGL4 [YKR089C].
- H2O [lipid particle] + phosphatidylcholine (1-18:0, 2-16:1) [lipid particle] + 2.25836e-05 prot_P36165 [cytoplasm] -> H+ [lipid particle] + palmitoleate [lipid particle] + 1-acylglycerophosphocholine (18:0) [lipid particle]. PC phospholipase A2 (1-18:0, 2-16:1), lipid particle (No1), encoded by TGL4 [YKR089C].
- H2O [lipid particle] + phosphatidylcholine (1-18:1, 2-16:1) [lipid particle] + 2.25836e-05 prot_P36165 [cytoplasm] -> H+ [lipid particle] + palmitoleate [lipid particle] + 1-acylglycerophosphocholine (18:1) [lipid particle]. PC phospholipase A2 (1-18:1, 2-16:1), lipid particle (No1), encoded by TGL4 [YKR089C].
- H2O [lipid particle] + phosphatidylcholine (1-16:0, 2-18:1) [lipid particle] + 2.25836e-05 prot_P36165 [cytoplasm] -> H+ [lipid particle] + oleate [lipid particle] + 1-acylglycerophosphocholine (16:0) [lipid particle]. PC phospholipase A2 (1-16:0, 2-18:1), lipid particle (No1), encoded by TGL4 [YKR089C].
- H2O [lipid particle] + phosphatidylcholine (1-16:1, 2-18:1) [lipid particle] + 2.25836e-05 prot_P36165 [cytoplasm] -> H+ [lipid particle] + oleate [lipid particle] + 1-acylglycerophosphocholine (16:1) [lipid particle]. PC phospholipase A2 (1-16:1, 2-18:1), lipid particle (No1), encoded by TGL4 [YKR089C].
- H2O [lipid particle] + phosphatidylcholine (1-18:0, 2-18:1) [lipid particle] + 2.25836e-05 prot_P36165 [cytoplasm] -> H+ [lipid particle] + oleate [lipid particle] + 1-acylglycerophosphocholine (18:0) [lipid particle]. PC phospholipase A2 (1-18:0, 2-18:1), lipid particle (No1), encoded by TGL4 [YKR089C].
- H2O [lipid particle] + phosphatidylcholine (1-18:1, 2-18:1) [lipid particle] + 2.25836e-05 prot_P36165 [cytoplasm] -> H+ [lipid particle] + oleate [lipid particle] + 1-acylglycerophosphocholine (18:1) [lipid particle]. PC phospholipase A2 (1-18:1, 2-18:1), lipid particle (No1), encoded by TGL4 [YKR089C].
- H2O [lipid particle] + phosphatidylethanolamine (1-16:0, 2-16:1) [lipid particle] + 2.25836e-05 prot_P36165 [cytoplasm] -> H+ [lipid particle] + palmitoleate [lipid particle] + 1-acylglycerophosphoethanolamine (16:0) [lipid particle]. PE phospholipase A2 (1-16:0, 2-16:1), lipid particle (No1), encoded by TGL4 [YKR089C].
- oleoyl-CoA [lipid particle] + 1-acylglycerophosphoethanolamine (16:0) [lipid particle] + 2.25836e-05 prot_P40308 [cytoplasm] -> CoA [lipid particle] + phosphatidylethanolamine (1-16:0, 2-18:1) [lipid particle]. lysoPE (1-16:0) oleoyl-CoA acyltransferase, lipid particle (No1), encoded by TGL3 [YMR313C].
- H2O [lipid particle] + phosphatidylethanolamine (1-16:0, 2-18:1) [lipid particle] + 2.25836e-05 prot_P36165 [cytoplasm] -> H+ [lipid particle] + oleate [lipid particle] + 1-acylglycerophosphoethanolamine (16:0) [lipid particle]. PE phospholipase A2 (1-16:0, 2-18:1), lipid particle (No1), encoded by TGL4 [YKR089C].
- H2O [lipid particle] + phosphatidylethanolamine (1-16:1, 2-16:1) [lipid particle] + 2.25836e-05 prot_P36165 [cytoplasm] -> H+ [lipid particle] + palmitoleate [lipid particle] + 1-acylglycerophosphoethanolamine (16:1) [lipid particle]. PE phospholipase A2 (1-16:1, 2-16:1), lipid particle (No1), encoded by TGL4 [YKR089C].
- oleoyl-CoA [lipid particle] + 1-acylglycerophosphoethanolamine (16:1) [lipid particle] + 2.25836e-05 prot_P40308 [cytoplasm] -> CoA [lipid particle] + phosphatidylethanolamine (1-16:1, 2-18:1) [lipid particle]. lysoPE (1-16:1) oleoyl-CoA acyltransferase, lipid particle (No1), encoded by TGL3 [YMR313C].
- H2O [lipid particle] + phosphatidylethanolamine (1-16:1, 2-18:1) [lipid particle] + 2.25836e-05 prot_P36165 [cytoplasm] -> H+ [lipid particle] + oleate [lipid particle] + 1-acylglycerophosphoethanolamine (16:1) [lipid particle]. PE phospholipase A2 (1-16:1, 2-18:1), lipid particle (No1), encoded by TGL4 [YKR089C].
- H2O [lipid particle] + phosphatidylethanolamine (1-18:0, 2-16:1) [lipid particle] + 2.25836e-05 prot_P36165 [cytoplasm] -> H+ [lipid particle] + palmitoleate [lipid particle] + 1-acylglycerophosphoethanolamine (18:0) [lipid particle]. PE phospholipase A2 (1-18:0, 2-16:1), lipid particle (No1), encoded by TGL4 [YKR089C].
- oleoyl-CoA [lipid particle] + 1-acylglycerophosphoethanolamine (18:0) [lipid particle] + 2.25836e-05 prot_P40308 [cytoplasm] -> CoA [lipid particle] + phosphatidylethanolamine (1-18:0, 2-18:1) [lipid particle]. lysoPE (1-18:0) oleoyl-CoA acyltransferase, lipid particle (No1), encoded by TGL3 [YMR313C].
- H2O [lipid particle] + phosphatidylethanolamine (1-18:0, 2-18:1) [lipid particle] + 2.25836e-05 prot_P36165 [cytoplasm] -> H+ [lipid particle] + oleate [lipid particle] + 1-acylglycerophosphoethanolamine (18:0) [lipid particle]. PE phospholipase A2 (1-18:0, 2-18:1), lipid particle (No1), encoded by TGL4 [YKR089C].
- H2O [lipid particle] + phosphatidylethanolamine (1-18:1, 2-16:1) [lipid particle] + 2.25836e-05 prot_P36165 [cytoplasm] -> H+ [lipid particle] + palmitoleate [lipid particle] + 1-acylglycerophosphoethanolamine (18:1) [lipid particle]. PE phospholipase A2 (1-18:1, 2-16:1), lipid particle (No1), encoded by TGL4 [YKR089C].
- oleoyl-CoA [lipid particle] + 1-acylglycerophosphoethanolamine (18:1) [lipid particle] + 2.25836e-05 prot_P40308 [cytoplasm] -> CoA [lipid particle] + phosphatidylethanolamine (1-18:1, 2-18:1) [lipid particle]. lysoPE (1-18:1) oleoyl-CoA acyltransferase, lipid particle (No1), encoded by TGL3 [YMR313C].
- H2O [lipid particle] + phosphatidylethanolamine (1-18:1, 2-18:1) [lipid particle] + 2.25836e-05 prot_P36165 [cytoplasm] -> H+ [lipid particle] + oleate [lipid particle] + 1-acylglycerophosphoethanolamine (18:1) [lipid particle]. PE phospholipase A2 (1-18:1, 2-18:1), lipid particle (No1), encoded by TGL4 [YKR089C].

Subsystem: Glycerolipid metabolism